One subsystem of ecModel_batch_curated (Yeast-Species-GEMs, ec_yHMPu5000034710_Kluyveromyces_dobzhanskii_GEM), a genome-scale metabolic model of an organism that the file does not name: 66 reactions and 43 genes.

1. (S)-lactate:ferricytochrome-c 2-oxidoreductase, EC 1.1.2.3
   (S)-lactate [cytoplasm] + 2 ferricytochrome c [mitochondrion] -> 2 ferrocytochrome c [mitochondrion] + pyruvate [cytoplasm]
   Genes: A0A0A8KYW4_9SACH and A0A0A8L3M9_9SACH

2. pyruvate carboxylase (No1)
   ATP + bicarbonate + pyruvate + 4.6296e-06 prot_A0A0A8L460 -> ADP + H+ + oxaloacetate + phosphate  (cytoplasm)
   Genes: A0A0A8L460_9SACH

3. phosphoenolpyruvate carboxykinase, EC 4.1.1.49
   ATP + oxaloacetate -> ADP + CO2 + phosphoenolpyruvate  (cytoplasm)
   Genes: A0A0A8L0L8_9SACH

4. pyruvate kinase (No1)
   ADP + H+ + phosphoenolpyruvate + 1.1973e-06 prot_A0A0A8LDP4 -> ATP + pyruvate  (cytoplasm)
   Genes: A0A0A8LDP4_9SACH

5. malate dehydrogenase, cytoplasmic (reversible), EC 1.1.1.37
   H+ + NADH + oxaloacetate -> (S)-malate + NAD  (cytoplasm)
   Genes: A0A0A8L6J8_9SACH

6. malate dehydrogenase, cytoplasmic, EC 1.1.1.37
   (S)-malate + NAD -> H+ + NADH + oxaloacetate  (cytoplasm)
   Genes: A0A0A8L6J8_9SACH

7. fumarase, cytoplasmic (reversible), EC 4.2.1.2
   (S)-malate -> fumarate + H2O  (cytoplasm)
   Genes: A0A0A8L308_9SACH

8. fumarase, cytoplasmic, EC 4.2.1.2
   fumarate + H2O -> (S)-malate  (cytoplasm)
   Genes: A0A0A8L308_9SACH

9. aldehyde dehydrogenase (acetylaldehyde, NAD), EC 1.2.1.5
   acetaldehyde + H2O + NAD -> acetate + 2 H+ + NADH  (mitochondrion)
   Genes: A0A0A8L867_9SACH or A0A0A8L498_9SACH or A0A0A8L7U3_9SACH

10. succinyl-CoA:acetate CoA transferase, EC 3.1.2.1
   acetate + succinyl-CoA -> acetyl-CoA + succinate  (mitochondrion)
   Genes: A0A0A8L8V9_9SACH

11. 2-isopropylmalate synthase, EC 2.3.3.13
   3-methyl-2-oxobutanoate + acetyl-CoA + H2O -> 2-isopropylmalate + CoA + H+  (mitochondrion)
   Genes: A0A0A8L4C2_9SACH or A0A0A8LBX6_9SACH

12. acetyl-CoA C-acetyltransferase, EC 2.3.1.9
   2 acetyl-CoA -> acetoacetyl-CoA + CoA  (mitochondrion)
   Genes: A0A0A8L6J9_9SACH

13. acetyl-CoA C-acetyltransferase (reversible), EC 2.3.1.9
   acetoacetyl-CoA + CoA -> 2 acetyl-CoA  (mitochondrion)
   Genes: A0A0A8L6J9_9SACH

14. acetyl-Coa carboxylase, EC 6.3.4.14, 6.4.1.2
   acetyl-CoA + ATP + bicarbonate -> ADP + H+ + malonyl-CoA + phosphate  (mitochondrion)
   Genes: A0A0A8LBQ3_9SACH

15. acetyl-CoA hydrolase, EC 3.1.2.1
   acetyl-CoA + H2O -> acetate + CoA + H+  (mitochondrion)
   Genes: A0A0A8L8V9_9SACH

16. acetyl-CoA synthetase (arm)
   acetate + ATP + CoA -> pmet_r_0113  (mitochondrion)
   Genes: A0A0A8L845_9SACH or A0A0A8L7A8_9SACH

17. acetyl-CoA synthetase (No1)
   4.1708e-06 prot_A0A0A8L845 [cytoplasm] + pmet_r_0113 [mitochondrion] -> acetyl-CoA [mitochondrion] + AMP [mitochondrion] + diphosphate [mitochondrion]
   Genes: A0A0A8L845_9SACH

18. homocitrate synthase, EC 2.3.3.14
   2-oxoglutarate + acetyl-CoA + H2O -> CoA + H+ + homocitrate  (mitochondrion)
   Genes: A0A0A8LBH2_9SACH or A0A0A8LBH2_9SACH

19. succinyl-CoA:acetate CoA transferase (reversible), EC 3.1.2.1
   acetyl-CoA + succinate -> acetate + succinyl-CoA  (mitochondrion)
   Genes: A0A0A8L8V9_9SACH

20. acetyl-CoA synthetase (No2)
   4.1708e-06 prot_A0A0A8L7A8 [cytoplasm] + pmet_r_0113 [mitochondrion] -> acetyl-CoA [mitochondrion] + AMP [mitochondrion] + diphosphate [mitochondrion]
   Genes: A0A0A8L7A8_9SACH

21. aldehyde dehydrogenase (acetylaldehyde, NADP), EC 1.2.1.5
   acetaldehyde + H2O + NADP(+) -> acetate + 2 H+ + NADPH  (mitochondrion)
   Genes: A0A0A8L867_9SACH or A0A0A8L498_9SACH or A0A0A8L7U3_9SACH

22. aldehyde dehydrogenase (indole-3-acetaldehyde, NAD), EC 1.2.1.5
   H2O + indol-3-ylacetaldehyde + NAD -> 2 H+ + indole-3-acetate + NADH  (mitochondrion)
   Genes: A0A0A8L867_9SACH or A0A0A8L498_9SACH or A0A0A8L7U3_9SACH

23. aldehyde dehydrogenase (indole-3-acetaldehyde, NADP), EC 1.2.1.5
   H2O + indol-3-ylacetaldehyde + NADP(+) -> 2 H+ + indole-3-acetate + NADPH  (mitochondrion)
   Genes: A0A0A8L867_9SACH or A0A0A8L498_9SACH or A0A0A8L7U3_9SACH

24. Aminobutyraldehyde dehydrogenase, EC 1.2.1.5
   4-aminobutanal + H2O + NAD -> gamma-aminobutyrate + 2 H+ + NADH  (mitochondrion)
   Genes: A0A0A8L867_9SACH or A0A0A8L498_9SACH or A0A0A8L7U3_9SACH

25. hydroxyacylglutathione hydrolase, EC 3.1.2.6
   (R)-S-lactoylglutathione + H2O -> (R)-lactate + glutathione + H+  (mitochondrion)
   Genes: A0A0A8LA12_9SACH

26. (R)-lactate:ferricytochrome-c 2-oxidoreductase, EC 1.1.2.4, 1.1.99.-
   (R)-lactate + 2 ferricytochrome c -> 2 ferrocytochrome c + pyruvate  (mitochondrion)
   Genes: A0A0A8L938_9SACH and A0A0A8KYW4_9SACH

27. pyruvate dehydrogenase (No1)
   CoA [mitochondrion] + NAD [mitochondrion] + pyruvate [mitochondrion] + 3.9739e-06 prot_A0A0A8L4J6 [cytoplasm] + 3.9739e-06 prot_A0A0A8L6W0 [cytoplasm] + 3.9739e-06 prot_A0A0A8LA70 [cytoplasm] + 3.9739e-06 prot_A0A0A8LAE2 [cytoplasm] + 3.9739e-06 prot_A0A0A8LBQ6 [cytoplasm] -> acetyl-CoA [mitochondrion] + CO2 [mitochondrion] + NADH [mitochondrion]
   Genes: A0A0A8LA70_9SACH and A0A0A8LAE2_9SACH and A0A0A8L4J6_9SACH and A0A0A8L6W0_9SACH and A0A0A8LBQ6_9SACH

28. L-lactaldehyde:NADP+ 1-oxidoreductase, EC 1.1.1.-, 1.1.1.21, 1.1.1.265, 1.1.1.283
   H+ + methylglyoxal + NADPH -> (S)-lactaldehyde + NADP(+)  (cytoplasm)
   Genes: A0A0A8LAC4_9SACH or A0A0A8L6B9_9SACH or A0A0A8L6G1_9SACH or A0A0A8L8J0_9SACH

29. aldehyde dehydrogenase (acetaldehyde, NADP), EC 1.2.1.4
   acetaldehyde + H2O + NADP(+) -> acetate + 2 H+ + NADPH  (cytoplasm)
   Genes: A0A0A8L867_9SACH or A0A0A8L498_9SACH or A0A0A8L7U3_9SACH

30. acetyl-CoA synthetase (arm)
   acetate + ATP + CoA -> pmet_r_0112  (cytoplasm)
   Genes: A0A0A8L845_9SACH or A0A0A8L7A8_9SACH

31. acetyl-CoA synthetase (No1)
   pmet_r_0112 + 4.1708e-06 prot_A0A0A8L845 -> acetyl-CoA + AMP + diphosphate  (cytoplasm)
   Genes: A0A0A8L845_9SACH

32. 2-isopropylmalate synthase, EC 2.3.3.13
   3-methyl-2-oxobutanoate + acetyl-CoA + H2O -> 2-isopropylmalate + CoA + H+  (cytoplasm)
   Genes: A0A0A8L4C2_9SACH or A0A0A8LBX6_9SACH

33. acetyl-CoA C-acetyltransferase, EC 2.3.1.9
   2 acetyl-CoA -> acetoacetyl-CoA + CoA  (cytoplasm)
   Genes: A0A0A8L6J9_9SACH

34. acetyl-CoA C-acetyltransferase (reversible), EC 2.3.1.9
   acetoacetyl-CoA + CoA -> 2 acetyl-CoA  (cytoplasm)
   Genes: A0A0A8L6J9_9SACH

35. acetyl-CoA carboxylase, reaction, EC 6.3.4.14
   acetyl-CoA + ATP + bicarbonate -> ADP + H+ + malonyl-CoA + phosphate  (cytoplasm)
   Genes: A0A0A8L907_9SACH and A0A0A8LBQ3_9SACH

36. malate synthase (No1)
   acetyl-CoA + glyoxylate + H2O + 9.992e-06 prot_A0A0A8LBH9 -> (S)-malate + CoA + H+  (cytoplasm)
   Genes: A0A0A8LBH9_9SACH

37. acetyl-CoA synthetase (No2)
   pmet_r_0112 + 4.1708e-06 prot_A0A0A8L7A8 -> acetyl-CoA + AMP + diphosphate  (cytoplasm)
   Genes: A0A0A8L7A8_9SACH

38. aldehyde dehydrogenase (indole-3-acetaldehyde, NADP), EC 1.2.1.4
   H2O + indol-3-ylacetaldehyde + NADP(+) -> 2 H+ + indole-3-acetate + NADPH  (cytoplasm)
   Genes: A0A0A8L867_9SACH or A0A0A8L498_9SACH or A0A0A8L7U3_9SACH

39. acetyl-CoA synthetase nuclear (arm)
   acetate + ATP + CoA -> pmet_r_0114  (nucleus)
   Genes: A0A0A8L845_9SACH or A0A0A8L7A8_9SACH

40. acetyl-CoA synthetase nuclear (No1)
   4.1708e-06 prot_A0A0A8L845 [cytoplasm] + pmet_r_0114 [nucleus] -> acetyl-CoA [nucleus] + AMP [nucleus] + diphosphate [nucleus]
   Genes: A0A0A8L845_9SACH

41. homocitrate synthase, EC 2.3.3.14
   2-oxoglutarate + acetyl-CoA + H2O -> CoA + H+ + homocitrate  (nucleus)
   Genes: A0A0A8LBH2_9SACH or A0A0A8LBH2_9SACH

42. acetyl-CoA synthetase nuclear (No2)
   4.1708e-06 prot_A0A0A8L7A8 [cytoplasm] + pmet_r_0114 [nucleus] -> acetyl-CoA [nucleus] + AMP [nucleus] + diphosphate [nucleus]
   Genes: A0A0A8L7A8_9SACH

43. glycine cleavage system (No1)
   L-glycine [mitochondrion] + NAD [mitochondrion] + THF [mitochondrion] + 3.0899e-07 prot_A0A0A8L2H2 [cytoplasm] + 3.0899e-07 prot_A0A0A8L4J6 [cytoplasm] + 3.0899e-07 prot_A0A0A8L6L8 [cytoplasm] + 3.0899e-07 prot_A0A0A8L8C1 [cytoplasm] -> 5,10-methylenetetrahydrofolate [mitochondrion] + ammonium [mitochondrion] + CO2 [mitochondrion] + NADH [mitochondrion]
   Genes: A0A0A8L8C1_9SACH and A0A0A8L2H2_9SACH and A0A0A8L4J6_9SACH and A0A0A8L6L8_9SACH

44. malate synthase (No1)
   acetyl-CoA [peroxisome] + glyoxylate [peroxisome] + H2O [peroxisome] + 9.992e-06 prot_A0A0A8LBH9 [cytoplasm] -> (S)-malate [peroxisome] + CoA [peroxisome] + H+ [peroxisome]
   Genes: A0A0A8LBH9_9SACH

45. malate dehydrogenase, peroxisomal (No1)
   (S)-malate [peroxisome] + NAD [peroxisome] + 1.5432e-05 prot_A0A0A8KZ26 [cytoplasm] -> H+ [peroxisome] + NADH [peroxisome] + oxaloacetate [peroxisome]
   Genes: A0A0A8KZ26_9SACH

46. malate dehydrogenase, peroxisomal (reversible) (No1)
   H+ [peroxisome] + NADH [peroxisome] + oxaloacetate [peroxisome] + 6.101e-08 prot_A0A0A8KZ26 [cytoplasm] -> (S)-malate [peroxisome] + NAD [peroxisome]
   Genes: A0A0A8KZ26_9SACH

47. tetrahydrofolate aminomethyltransferase (No1)
   5,10-methenyl-THF [mitochondrion] + H2O [mitochondrion] + 3.0899e-07 prot_A0A0A8L2H2 [cytoplasm] + 3.0899e-07 prot_A0A0A8L4J6 [cytoplasm] + 3.0899e-07 prot_A0A0A8L6L8 [cytoplasm] + 3.0899e-07 prot_A0A0A8L8C1 [cytoplasm] -> 5-formyltetrahydrofolic acid [mitochondrion] + H+ [mitochondrion]
   Genes: A0A0A8L8C1_9SACH and A0A0A8L2H2_9SACH and A0A0A8L4J6_9SACH and A0A0A8L6L8_9SACH

48. (R)-lactate:ferricytochrome-c 2-oxidoreductase, EC 1.1.2.4, 1.1.99.-
   (R)-lactate [cytoplasm] + 2 ferricytochrome c [mitochondrion] -> 2 ferrocytochrome c [mitochondrion] + pyruvate [cytoplasm]
   Genes: (A0A0A8KYW4_9SACH and A0A0A8L938_9SACH) or (A0A0A8L5W4_9SACH and A0A0A8KYW4_9SACH) or (A0A0A8L7U7_9SACH and A0A0A8KYW4_9SACH) or (A0A0A8KZQ8_9SACH and A0A0A8KYW4_9SACH)

49. fumarase, EC 4.2.1.2
   fumarate + H2O -> (S)-malate  (mitochondrion)
   Genes: A0A0A8L308_9SACH

50. malic enzyme (NAD), EC 1.1.1.38
   (S)-malate + NAD -> CO2 + NADH + pyruvate  (mitochondrion)
   Genes: A0A0A8L779_9SACH

51. malic enzyme (NADP), EC 1.1.1.38
   (S)-malate + NADP(+) -> CO2 + NADPH + pyruvate  (mitochondrion)
   Genes: A0A0A8L779_9SACH

52. fumarase (reversible), EC 4.2.1.2
   (S)-malate -> fumarate + H2O  (mitochondrion)
   Genes: A0A0A8L308_9SACH

53. malate dehydrogenase (No1)
   (S)-malate [mitochondrion] + NAD [mitochondrion] + 1.5432e-05 prot_A0A0A8LDR8 [cytoplasm] -> H+ [mitochondrion] + NADH [mitochondrion] + oxaloacetate [mitochondrion]
   Genes: A0A0A8LDR8_9SACH

54. malate dehydrogenase (reversible) (No1)
   H+ [mitochondrion] + NADH [mitochondrion] + oxaloacetate [mitochondrion] + 6.101e-08 prot_A0A0A8LDR8 [cytoplasm] -> (S)-malate [mitochondrion] + NAD [mitochondrion]
   Genes: A0A0A8LDR8_9SACH

55. hydroxyacylglutathione hydrolase, EC 3.1.2.6
   (R)-S-lactoylglutathione + H2O -> (R)-lactate + glutathione + H+  (cytoplasm)
   Genes: A0A0A8LA12_9SACH

56. lactoylglutathione lyase (No1)
   glutathione + methylglyoxal + 1.5263e-07 prot_A0A0A8LBK2 -> (R)-S-lactoylglutathione  (cytoplasm)
   Genes: A0A0A8LBK2_9SACH

57. glycine-cleavage complex (lipoamide) (No1)
   H+ [mitochondrion] + L-glycine [mitochondrion] + lipoamide [mitochondrion] + 4.2801e-07 prot_A0A0A8L2H2 [cytoplasm] + 4.2801e-07 prot_A0A0A8L4J6 [cytoplasm] + 4.2801e-07 prot_A0A0A8L6L8 [cytoplasm] + 4.2801e-07 prot_A0A0A8L8C1 [cytoplasm] -> CO2 [mitochondrion] + S(8)-aminomethyldihydrolipoamide [mitochondrion]
   Genes: A0A0A8L8C1_9SACH and A0A0A8L2H2_9SACH and A0A0A8L4J6_9SACH and A0A0A8L6L8_9SACH

58. glycine-cleavage system (lipoamide) (No1)
   S(8)-aminomethyldihydrolipoamide [mitochondrion] + THF [mitochondrion] + 3.0899e-07 prot_A0A0A8L2H2 [cytoplasm] + 3.0899e-07 prot_A0A0A8L4J6 [cytoplasm] + 3.0899e-07 prot_A0A0A8L6L8 [cytoplasm] + 3.0899e-07 prot_A0A0A8L8C1 [cytoplasm] -> 5,10-methylenetetrahydrofolate [mitochondrion] + ammonium [mitochondrion] + dihydrolipoamide [mitochondrion]
   Genes: A0A0A8L8C1_9SACH and A0A0A8L2H2_9SACH and A0A0A8L4J6_9SACH and A0A0A8L6L8_9SACH

59. glycine-cleavage complex (lipoamide) (arm)
   dihydrolipoamide + NAD -> pmet_r_0505  (mitochondrion)
   Genes: (A0A0A8L8C1_9SACH and A0A0A8L2H2_9SACH and A0A0A8L4J6_9SACH and A0A0A8L6L8_9SACH) or (A0A0A8L705_9SACH and A0A0A8L4J6_9SACH and A0A0A8LBC2_9SACH)

60. glycine-cleavage complex (lipoamide) (No1)
   3.0899e-07 prot_A0A0A8L2H2 [cytoplasm] + 3.0899e-07 prot_A0A0A8L4J6 [cytoplasm] + 3.0899e-07 prot_A0A0A8L6L8 [cytoplasm] + 3.0899e-07 prot_A0A0A8L8C1 [cytoplasm] + pmet_r_0505 [mitochondrion] -> H+ [mitochondrion] + lipoamide [mitochondrion] + NADH [mitochondrion]
   Genes: A0A0A8L8C1_9SACH and A0A0A8L2H2_9SACH and A0A0A8L4J6_9SACH and A0A0A8L6L8_9SACH

61. oxoglutarate dehydrogenase (lipoamide) (No1)
   2-oxoglutarate [mitochondrion] + H+ [mitochondrion] + lipoamide [mitochondrion] + 4.2801e-07 prot_A0A0A8L4J6 [cytoplasm] + 4.2801e-07 prot_A0A0A8L705 [cytoplasm] + 4.2801e-07 prot_A0A0A8LBC2 [cytoplasm] -> CO2 [mitochondrion] + S(8)-succinyldihydrolipoamide [mitochondrion]
   Genes: A0A0A8L705_9SACH and A0A0A8L4J6_9SACH and A0A0A8LBC2_9SACH

62. oxoglutarate dehydrogenase (dihydrolipoamide S-succinyltransferase) (No1)
   CoA [mitochondrion] + S(8)-succinyldihydrolipoamide [mitochondrion] + 3.0899e-07 prot_A0A0A8L4J6 [cytoplasm] + 3.0899e-07 prot_A0A0A8L705 [cytoplasm] + 3.0899e-07 prot_A0A0A8LBC2 [cytoplasm] -> dihydrolipoamide [mitochondrion] + succinyl-CoA [mitochondrion]
   Genes: A0A0A8L705_9SACH and A0A0A8L4J6_9SACH and A0A0A8LBC2_9SACH

63. glycine-cleavage complex (lipoamide) (No2)
   3.0899e-07 prot_A0A0A8L4J6 [cytoplasm] + pmet_r_0505 [mitochondrion] + 3.0899e-07 prot_A0A0A8L705 [cytoplasm] + 3.0899e-07 prot_A0A0A8LBC2 [cytoplasm] -> H+ [mitochondrion] + lipoamide [mitochondrion] + NADH [mitochondrion]
   Genes: A0A0A8L705_9SACH and A0A0A8L4J6_9SACH and A0A0A8LBC2_9SACH

64. glycine-cleavage complex (lipoylprotein) (No1)
   H+ [mitochondrion] + L-glycine [mitochondrion] + lipoylprotein [mitochondrion] + 3.0899e-07 prot_A0A0A8L2H2 [cytoplasm] + 3.0899e-07 prot_A0A0A8L4J6 [cytoplasm] + 3.0899e-07 prot_A0A0A8L6L8 [cytoplasm] + 3.0899e-07 prot_A0A0A8L8C1 [cytoplasm] -> CO2 [mitochondrion] + S(8)-aminomethyldihydrolipoylprotein [mitochondrion]
   Genes: A0A0A8L8C1_9SACH and A0A0A8L2H2_9SACH and A0A0A8L4J6_9SACH and A0A0A8L6L8_9SACH

65. glycine-cleavage complex (lipoylprotein) (No1)
   S(8)-aminomethyldihydrolipoylprotein [mitochondrion] + THF [mitochondrion] + 3.0899e-07 prot_A0A0A8L2H2 [cytoplasm] + 3.0899e-07 prot_A0A0A8L4J6 [cytoplasm] + 3.0899e-07 prot_A0A0A8L6L8 [cytoplasm] + 3.0899e-07 prot_A0A0A8L8C1 [cytoplasm] -> 5,10-methylenetetrahydrofolate [mitochondrion] + ammonium [mitochondrion] + dihydrolipoylprotein [mitochondrion]
   Genes: A0A0A8L8C1_9SACH and A0A0A8L2H2_9SACH and A0A0A8L4J6_9SACH and A0A0A8L6L8_9SACH

66. glycine-cleavage complex (lipoylprotein) (No1)
   dihydrolipoylprotein [mitochondrion] + NAD [mitochondrion] + 3.0899e-07 prot_A0A0A8L2H2 [cytoplasm] + 3.0899e-07 prot_A0A0A8L4J6 [cytoplasm] + 3.0899e-07 prot_A0A0A8L6L8 [cytoplasm] + 3.0899e-07 prot_A0A0A8L8C1 [cytoplasm] -> H+ [mitochondrion] + lipoylprotein [mitochondrion] + NADH [mitochondrion]
   Genes: A0A0A8L8C1_9SACH and A0A0A8L2H2_9SACH and A0A0A8L4J6_9SACH and A0A0A8L6L8_9SACH

Genes: A0A0A8KYW4_9SACH, A0A0A8L938_9SACH, A0A0A8L5W4_9SACH, A0A0A8L7U7_9SACH, A0A0A8KZQ8_9SACH, A0A0A8L3M9_9SACH, A0A0A8L4C2_9SACH, A0A0A8LBX6_9SACH, A0A0A8L6J9_9SACH, A0A0A8LBQ3_9SACH, A0A0A8L907_9SACH, A0A0A8L8V9_9SACH, A0A0A8L867_9SACH, A0A0A8L498_9SACH, A0A0A8L7U3_9SACH, A0A0A8L308_9SACH, A0A0A8LBH2_9SACH, A0A0A8LA12_9SACH, A0A0A8LAC4_9SACH, A0A0A8L6B9_9SACH, A0A0A8L6G1_9SACH, A0A0A8L8J0_9SACH, A0A0A8L6J8_9SACH, A0A0A8L779_9SACH, A0A0A8L0L8_9SACH, A0A0A8L845_9SACH, A0A0A8L7A8_9SACH, A0A0A8L8C1_9SACH, A0A0A8L2H2_9SACH, A0A0A8L4J6_9SACH, A0A0A8L6L8_9SACH, A0A0A8L705_9SACH, A0A0A8LBC2_9SACH, A0A0A8LBK2_9SACH, A0A0A8LDR8_9SACH, A0A0A8KZ26_9SACH, A0A0A8LBH9_9SACH, A0A0A8L460_9SACH, A0A0A8LA70_9SACH, A0A0A8LAE2_9SACH, A0A0A8L6W0_9SACH, A0A0A8LBQ6_9SACH, A0A0A8LDP4_9SACH

Subsystem: Pyruvate metabolism